Path2Models BMID000000141701: Glycerolipid metabolism
Organism: Rickettsia massiliae str. AZT80
1 reaction and 1 gene.
The model assigns no subsystems; reactions are grouped by the KEGG pathway of their KEGG reaction, so a group may be only a fragment of its pathway. Arrows are two-way because the pipeline did not curate directions.

reaction | equation | compartment | EC | gene rule | PMID
MNXR7806_i: acyl-CoA:1-acyl-sn-glycerol-3-phosphate 2-O-acyltransferase | a 1,2-diacylglycerol-3-phosphate + CoA ⇌ 1-acyl-sn-glycerol 3-phosphate + acyl-CoA | intracellular | 2.3.1.51 | RMB_04165 | -